choline degradation I in Serinicoccus marinus
Subsystem of Serinicoccus-marinus (paromita98/RECONSTRUCTION-OF-GENOME-SCALE-METABOLIC-MODEL), a genome-scale metabolic model of Serinicoccus marinus. It holds 4 reactions and 6 genes.

1. Choline:(PQQ) 1-oxidoreductase, EC 1.1.99.1
   Choline + Pyrroloquinoline-quinone -> Betaine aldehyde + PQQH2  (cytosol)
   Genes: NZ_CP043808_1_1170896_1172533 or NZ_CP043808_1_286473_287990

2. p-cumic alcohol:NAD+ oxidoreductase, EC 1.2.1.8
   H2O + Betaine aldehyde + NAD -> 2 H+ + NADH + BET  (cytosol)
   Genes: NZ_CP043808_1_1169352_1170788 or NZ_CP043808_1_1170896_1172533 or NZ_CP043808_1_118565_117198 or NZ_CP043808_1_1233613_1234986 or NZ_CP043808_1_1243230_1244666 or NZ_CP043808_1_286473_287990

3. p-Cumic alcohol:NADP+ oxidoreductase, EC 1.2.1.8
   H2O + Betaine aldehyde + NADP <-> 2 H+ + NADPH + BET  (cytosol)
   Genes: NZ_CP043808_1_1169352_1170788 or NZ_CP043808_1_1170896_1172533 or NZ_CP043808_1_118565_117198 or NZ_CP043808_1_1233613_1234986 or NZ_CP043808_1_1243230_1244666 or NZ_CP043808_1_286473_287990

4. Choline 1-oxidoreductase, EC 1.1.99.1
   H2O + Betaine aldehyde + Pyrroloquinoline-quinone -> H+ + BET + PQQH2  (cytosol)
   Genes: NZ_CP043808_1_1170896_1172533 or NZ_CP043808_1_286473_287990